One subsystem of blankName (saracardoso/Metabolic_Models), a genome-scale metabolic model of Homo sapiens: 169 reactions and 205 genes (part 2 of 2).

84. MAR01163, EC 4.2.1.17
   5-oxo-12(R)-hydroxy-eicosa-(2E,8E,10E,14Z)-tetraenoyl-CoA + H2O → 3(S),12(R)-dihydroxy-5-oxo-eicosa-(8E,10E,14Z)-trienoyl-CoA  (mitochondria)
   Genes: HADHA and EHHADH and ECHS1
   Evidence: PMID 7649996 Closed in the default model.

85. MAR01165, EC 1.1.1.35, 1.1.1.211
   3(S),12(R)-dihydroxy-5-oxo-eicosa-(8E,10E,14Z)-trienoyl-CoA + NAD+ → 3,5-dioxo-12(R)-hydroxy-eicosa-(8E,10E,14Z)-trienoyl-CoA + H+ + NADH  (mitochondria)
   Genes: HSD17B10 and HADHA and HADH
   Evidence: PMID 7649996 Closed in the default model.

86. MAR01167, EC 2.3.1.16, 1.1.1.211
   3,5-dioxo-12(R)-hydroxy-eicosa-(8E,10E,14Z)-trienoyl-CoA + CoA → 3-oxo-10(R)-hydroxy-octadeca-(6E,8E,12Z)-trienoyl-CoA + acetyl-CoA  (mitochondria)
   Genes: HADHA and HADHB and ACAA2
   Evidence: PMID 7649996 Closed in the default model.

87. MAR01170, EC 3.1.2.2
   3-oxo-10(R)-hydroxy-octadeca-(6E,8E,12Z)-trienoyl-CoA + H2O → 3-oxo-10(R)-hydroxy-octadeca-(6E,8E,12Z)-trienoate + CoA + H+  (mitochondria)
   Genes: ACOT7 or ACOT2 or BAAT or ACOT4 or ACOT1 or ACOT6
   Evidence: PMID 11673457 Closed in the default model.

88. MAR01162, EC 1.3.3.6
   5-oxo-12(R)-hydroxy-eicosa-(8E,10E,14Z)-trienoyl-CoA + O2 → 5-oxo-12(R)-hydroxy-eicosa-(2E,8E,10E,14Z)-tetraenoyl-CoA + H2O2  (peroxisome)
   Genes: ACOX3 or ACOX1
   Evidence: PMID 7649996

89. MAR01164, EC 4.2.1.17
   5-oxo-12(R)-hydroxy-eicosa-(2E,8E,10E,14Z)-tetraenoyl-CoA + H2O → 3(S),12(R)-dihydroxy-5-oxo-eicosa-(8E,10E,14Z)-trienoyl-CoA  (peroxisome)
   Genes: HADHA and EHHADH and ECI1 and ECI2
   Evidence: PMID 7649996

90. MAR01166, EC 1.1.1.35, 1.1.1.211
   3(S),12(R)-dihydroxy-5-oxo-eicosa-(8E,10E,14Z)-trienoyl-CoA + NAD+ → 3,5-dioxo-12(R)-hydroxy-eicosa-(8E,10E,14Z)-trienoyl-CoA + H+ + NADH  (peroxisome)
   Genes: ACAA1 and EHHADH and HSD17B4
   Evidence: PMID 7649996

91. MAR01168, EC 2.3.1.16
   3,5-dioxo-12(R)-hydroxy-eicosa-(8E,10E,14Z)-trienoyl-CoA + CoA → 3-oxo-10(R)-hydroxy-octadeca-(6E,8E,12Z)-trienoyl-CoA + acetyl-CoA  (peroxisome)
   Genes: ACAA1 and MYO5B
   Evidence: PMID 7649996

92. MAR01171, EC 3.1.2.2
   3-oxo-10(R)-hydroxy-octadeca-(6E,8E,12Z)-trienoyl-CoA + H2O → 3-oxo-10(R)-hydroxy-octadeca-(6E,8E,12Z)-trienoate + CoA + H+  (peroxisome)
   Genes: ACOT7 or ACOT2 or BAAT or ACOT4 or ACOT1 or ACOT6
   Evidence: PMID 11673457

93. MAR01186
   5-oxo-(6E)-12-epi-LTB4 ⇌ 5-oxo-12-HETE  (cytosol)
   Evidence: PMID 1326548, 7929234

94. MAR01190, EC 1.1.1.184
   5-oxo-(6E)-12-epi-LTB4 + H+ + NADPH ⇌ 6-trans-12-epi-LTB4 + NADP+  (cytosol)
   Genes: DHRS4 or CBR1 or CBR3
   Evidence: PMID 9694844

95. MAR01191, EC 1.1.1.184
   5-oxo-(6E)-12-epi-LTB4 + H+ + NADPH ⇌ 6-trans-12-epi-LTB4 + NADP+  (mitochondria)
   Genes: DHRS4 or CBR1 or CBR3
   Evidence: PMID 9694844

96. MAR01192, EC 1.1.1.184
   5-oxo-(6E)-12-epi-LTB4 + H+ + NADPH ⇌ 6-trans-12-epi-LTB4 + NADP+  (peroxisome)
   Genes: DHRS4 or CBR1 or CBR3
   Evidence: PMID 9694844

97. MAR01193, EC 1.14.14.1
   5-oxo-(6E)-12-epi-LTB4 + H+ + NADPH ⇌ 6,7-dihydro-5-oxo-12-epi-LTB4 + NADP+  (cytosol)
   Genes: CYP3A43 or CYP2D6 or CYP3A5 or CYP2C18 or CYP2E1 or CYP2J2 or CYP19A1 or CYP1B1 or CYP2C9 or CYP2C8 or CYP1A1 or CYP1A2 or CYP4B1 or CYP2U1 or CYP3A4 or CYP3A7 or CYP2C19 or CYP2S1 or CYP4F11 or CYP4Z1 or CYP4F12 or CYP4X1 or CYP4F8 or CYP2B6 or CYP2F1 or CYP2A13 or CYP2A7 or CYP2A6 or CYP3A7-CYP3A51P
   Evidence: PMID 9694844

98. MAR01197
   6,7-dihydro-12-epi-LTB4 + NADP+ ⇌ 6,7-dihydro-5-oxo-12-epi-LTB4 + H+ + NADPH  (cytosol)

99. MAR01200, EC 6.2.1.3
   5-oxo-12(S)-hydroxy-eicosa-(8E,10E,14Z)-trienoyl-CoA + AMP + PPi ⇌ 6,7-dihydro-5-oxo-12-epi-LTB4 + ATP + CoA  (cytosol)
   Genes: ACSL4 or ACSBG1 or ACSL3 or ACSBG2 or SLC27A2 or ACSL1 or ACSL6 or ACSL5 or MEIKIN
   Evidence: PMID 9784915

100. MAR01194, EC 1.14.14.1
   5-oxo-(6E)-12-epi-LTB4 + H+ + NADPH ⇌ 6,7-dihydro-5-oxo-12-epi-LTB4 + NADP+  (mitochondria)
   Genes: CYP3A43 or CYP2D6 or CYP3A5 or CYP2C18 or CYP2E1 or CYP2J2 or CYP19A1 or CYP1B1 or CYP2C9 or CYP2C8 or CYP1A1 or CYP1A2 or CYP4B1 or CYP2U1 or CYP3A4 or CYP3A7 or CYP2C19 or CYP2S1 or CYP4F11 or CYP4Z1 or CYP4F12 or CYP4X1 or CYP4F8 or CYP2B6 or CYP2F1 or CYP2A13 or CYP2A7 or CYP2A6 or CYP3A7-CYP3A51P
   Evidence: PMID 9694844

101. MAR01198
   6,7-dihydro-12-epi-LTB4 + NADP+ ⇌ 6,7-dihydro-5-oxo-12-epi-LTB4 + H+ + NADPH  (mitochondria)

102. MAR01195, EC 1.14.14.1
   5-oxo-(6E)-12-epi-LTB4 + H+ + NADPH ⇌ 6,7-dihydro-5-oxo-12-epi-LTB4 + NADP+  (endoplasmic reticulum)
   Genes: CYP3A43 or CYP2D6 or CYP3A5 or CYP2C18 or CYP2E1 or CYP2J2 or CYP19A1 or CYP1B1 or CYP2C9 or CYP2C8 or CYP1A1 or CYP1A2 or CYP4B1 or CYP2U1 or CYP3A4 or CYP3A7 or CYP2C19 or CYP2S1 or CYP4F11 or CYP4Z1 or CYP4F12 or CYP4X1 or CYP4F8 or CYP2B6 or CYP2F1 or CYP2A13 or CYP2A7 or CYP2A6 or CYP3A7-CYP3A51P
   Evidence: PMID 9694844

103. MAR01202, EC 6.2.1.3
   5-oxo-12(S)-hydroxy-eicosa-(8E,10E,14Z)-trienoyl-CoA + AMP + PPi ⇌ 6,7-dihydro-5-oxo-12-epi-LTB4 + ATP + CoA  (endoplasmic reticulum)
   Genes: ACSL4 or ACSBG1 or ACSL3 or ACSBG2 or SLC27A2 or ACSL1 or ACSL6 or ACSL5 or MEIKIN
   Evidence: PMID 9784915

104. MAR01196, EC 1.14.14.1
   5-oxo-(6E)-12-epi-LTB4 + H+ + NADPH ⇌ 6,7-dihydro-5-oxo-12-epi-LTB4 + NADP+  (peroxisome)
   Genes: CYP3A43 or CYP2D6 or CYP3A5 or CYP2C18 or CYP2E1 or CYP2J2 or CYP19A1 or CYP1B1 or CYP2C9 or CYP2C8 or CYP1A1 or CYP1A2 or CYP4B1 or CYP2U1 or CYP3A4 or CYP3A7 or CYP2C19 or CYP2S1 or CYP4F11 or CYP4Z1 or CYP4F12 or CYP4X1 or CYP4F8 or CYP2B6 or CYP2F1 or CYP2A13 or CYP2A7 or CYP2A6 or CYP3A7-CYP3A51P
   Evidence: PMID 9694844

105. MAR01199
   6,7-dihydro-12-epi-LTB4 + NADP+ ⇌ 6,7-dihydro-5-oxo-12-epi-LTB4 + H+ + NADPH  (peroxisome)

106. MAR01203, EC 6.2.1.3
   5-oxo-12(S)-hydroxy-eicosa-(8E,10E,14Z)-trienoyl-CoA + AMP + PPi ⇌ 6,7-dihydro-5-oxo-12-epi-LTB4 + ATP + CoA  (peroxisome)
   Genes: ACSL4 or ACSBG1 or ACSL3 or ACSBG2 or SLC27A2 or ACSL1 or ACSL6 or ACSL5 or MEIKIN
   Evidence: PMID 9784915

107. MAR01201, EC 6.2.1.3
   5-oxo-12(S)-hydroxy-eicosa-(8E,10E,14Z)-trienoyl-CoA + AMP + PPi → 6,7-dihydro-5-oxo-12-epi-LTB4 + ATP + CoA  (mitochondria)
   Genes: ACSL4 or ACSBG1 or ACSL3 or ACSBG2 or SLC27A2 or ACSL1 or ACSL6 or ACSL5 or MEIKIN
   Evidence: PMID 9784915 Closed in the default model.

108. MAR01204, EC 1.3.3.6
   5-oxo-12(S)-hydroxy-eicosa-(8E,10E,14Z)-trienoyl-CoA + O2 → 5-oxo-12(S)-hydroxy-eicosa-(2E,8E,10E,14Z)-tetraenoyl-CoA + H2O2  (mitochondria)
   Genes: ACOX3 or ACOX1
   Evidence: PMID 7649996 Closed in the default model.

109. MAR01206, EC 4.2.1.17
   5-oxo-12(S)-hydroxy-eicosa-(2E,8E,10E,14Z)-tetraenoyl-CoA + H2O → 3(S),12(S)-dihydroxy-5-oxo-eicosa-(8E,10E,14Z)-trienoyl-CoA  (mitochondria)
   Genes: HADHA and EHHADH and ECHS1
   Evidence: PMID 7649996 Closed in the default model.

110. MAR01208, EC 1.1.1.35, 1.1.1.211
   3(S),12(S)-dihydroxy-5-oxo-eicosa-(8E,10E,14Z)-trienoyl-CoA + NAD+ → 3,5-dioxo-12(S)-hydroxy-eicosa-(8E,10E,14Z)-trienoyl-CoA + H+ + NADH  (mitochondria)
   Genes: HSD17B10 and HADHA and HADH
   Evidence: PMID 7649996 Closed in the default model.

111. MAR01210, EC 2.3.1.16, 1.1.1.211
   3,5-dioxo-12(S)-hydroxy-eicosa-(8E,10E,14Z)-trienoyl-CoA + CoA → 3-oxo-10(S)-hydroxy-octadeca-(6E,8E,12Z)-trienoyl-CoA + acetyl-CoA  (mitochondria)
   Genes: HADHA and HADHB and ACAA2
   Evidence: PMID 7649996 Closed in the default model.

112. MAR01212, EC 3.1.2.2
   3-oxo-10(S)-hydroxy-octadeca-(6E,8E,12Z)-trienoyl-CoA + H2O → 3-oxo-10(S)-hydroxy-octadeca-(6E,8E,12Z)-trienoate + CoA + H+  (mitochondria)
   Genes: ACOT7 or ACOT2 or BAAT or ACOT4 or ACOT1 or ACOT6
   Evidence: PMID 11673457 Closed in the default model.

113. MAR01205, EC 1.3.3.6
   5-oxo-12(S)-hydroxy-eicosa-(8E,10E,14Z)-trienoyl-CoA + O2 → 5-oxo-12(S)-hydroxy-eicosa-(2E,8E,10E,14Z)-tetraenoyl-CoA + H2O2  (peroxisome)
   Genes: ACOX3 or ACOX1
   Evidence: PMID 7649996

114. MAR01207, EC 4.2.1.17
   5-oxo-12(S)-hydroxy-eicosa-(2E,8E,10E,14Z)-tetraenoyl-CoA + H2O → 3(S),12(S)-dihydroxy-5-oxo-eicosa-(8E,10E,14Z)-trienoyl-CoA  (peroxisome)
   Genes: HADHA and EHHADH and ECI1 and ECI2
   Evidence: PMID 7649996

115. MAR01209, EC 1.1.1.35, 1.1.1.211
   3(S),12(S)-dihydroxy-5-oxo-eicosa-(8E,10E,14Z)-trienoyl-CoA + NAD+ → 3,5-dioxo-12(S)-hydroxy-eicosa-(8E,10E,14Z)-trienoyl-CoA + H+ + NADH  (peroxisome)
   Genes: ACAA1 and EHHADH and HSD17B4
   Evidence: PMID 7649996

116. MAR01211, EC 2.3.1.16
   3,5-dioxo-12(S)-hydroxy-eicosa-(8E,10E,14Z)-trienoyl-CoA + CoA → 3-oxo-10(S)-hydroxy-octadeca-(6E,8E,12Z)-trienoyl-CoA + acetyl-CoA  (peroxisome)
   Genes: ACAA1 and MYO5B
   Evidence: PMID 7649996

117. MAR01213, EC 3.1.2.2
   3-oxo-10(S)-hydroxy-octadeca-(6E,8E,12Z)-trienoyl-CoA + H2O → 3-oxo-10(S)-hydroxy-octadeca-(6E,8E,12Z)-trienoate + CoA + H+  (peroxisome)
   Genes: ACOT7 or ACOT2 or BAAT or ACOT4 or ACOT1 or ACOT6
   Evidence: PMID 11673457

118. MAR01245, EC 1.1.1.184
   20-COOH-10,11-dihydro-LTB4 + NADP+ → 20-COOH-LTB4 + H+ + NADPH  (mitochondria)
   Genes: DHRS4 or CBR1 or CBR3
   Evidence: PMID 9862787, 8847485 Closed in the default model.

119. MAR01247
   20-COOH-LTB4 + CoA + FAD + H2O + NAD+ → 18-COOH-LTB4 + acetyl-CoA + FADH2 + H+ + NADH  (mitochondria)

120. MAR01249, EC 6.2.1.3
   20-COOH-LTB4 + ATP + CoA ⇌ 20-CoA-20-oxo-LTB4 + AMP + PPi  (mitochondria)
   Genes: ACSL4 or ACSBG1 or ACSL3 or ACSBG2 or SLC27A2 or ACSL1 or ACSL6 or ACSL5 or MEIKIN
   Evidence: PMID 9784915

121. MAR01253, EC 1.3.3.6
   20-CoA-20-oxo-LTB4 + O2 → (18E)-20-oxo-20-CoA-LTB4 + H2O2  (mitochondria)
   Genes: ACOX3 or ACOX1
   Evidence: PMID 12054595

122. MAR01255, EC 4.2.1.17
   (18E)-20-oxo-20-CoA-LTB4 + H2O → 20-CoA-20-oxo-18r-hydroxy-LTB4  (mitochondria)
   Genes: HADHA and EHHADH and ECHS1
   Evidence: PMID 12054595

123. MAR01257, EC 1.1.1.35, 1.1.1.211
   20-CoA-20-oxo-18r-hydroxy-LTB4 + NAD+ → 18,20-dioxo-20-CoA-LTB4 + H+ + NADH  (mitochondria)
   Genes: HSD17B10 and HADHA and HADH
   Evidence: PMID 12054595

124. MAR01259, EC 2.3.1.16, 1.1.1.211
   18,20-dioxo-20-CoA-LTB4 + CoA → 18-CoA-18-oxo-dinor-LTB4 + acetyl-CoA  (mitochondria)
   Genes: HADHA and HADHB and ACAA2
   Evidence: PMID 12054595

125. MAR01261, EC 3.1.2.2
   18-CoA-18-oxo-dinor-LTB4 + H2O → CoA + H+ + omega-carboxy-trinor-LTB4  (mitochondria)
   Genes: ACOT7 or ACOT2 or BAAT or ACOT4 or ACOT1 or ACOT6
   Evidence: PMID 11673457

126. MAR01246, EC 1.1.1.184
   20-COOH-10,11-dihydro-LTB4 + NADP+ → 20-COOH-LTB4 + H+ + NADPH  (peroxisome)
   Genes: DHRS4 or CBR1 or CBR3
   Evidence: PMID 9862787, 8847485 Closed in the default model.

127. MAR01251, EC 6.2.1.3
   20-COOH-LTB4 + ATP + CoA ⇌ 20-CoA-20-oxo-LTB4 + AMP + PPi  (peroxisome)
   Genes: ACSL4 or ACSBG1 or ACSL3 or ACSBG2 or SLC27A2 or ACSL1 or ACSL6 or ACSL5 or MEIKIN
   Evidence: PMID 9784915

128. MAR01254, EC 1.3.3.6
   20-CoA-20-oxo-LTB4 + O2 → (18E)-20-oxo-20-CoA-LTB4 + H2O2  (peroxisome)
   Genes: ACOX3 or ACOX1
   Evidence: PMID 12054595

129. MAR01256, EC 4.2.1.17
   (18E)-20-oxo-20-CoA-LTB4 + H2O → 20-CoA-20-oxo-18r-hydroxy-LTB4  (peroxisome)
   Genes: HADHA and EHHADH and ECI1 and ECI2
   Evidence: PMID 12054595

130. MAR01258, EC 1.1.1.35, 1.1.1.211
   20-CoA-20-oxo-18r-hydroxy-LTB4 + NAD+ → 18,20-dioxo-20-CoA-LTB4 + H+ + NADH  (peroxisome)
   Genes: ACAA1 and EHHADH and HSD17B4
   Evidence: PMID 12054595

131. MAR01260, EC 2.3.1.16
   18,20-dioxo-20-CoA-LTB4 + CoA → 18-CoA-18-oxo-dinor-LTB4 + acetyl-CoA  (peroxisome)
   Genes: ACAA1 and MYO5B
   Evidence: PMID 12054595

132. MAR01262, EC 3.1.2.2
   18-CoA-18-oxo-dinor-LTB4 + H2O → CoA + H+ + omega-carboxy-trinor-LTB4  (peroxisome)
   Genes: ACOT7 or ACOT2 or BAAT or ACOT4 or ACOT1 or ACOT6
   Evidence: PMID 11673457

133. MAR01250, EC 6.2.1.3
   20-COOH-LTB4 + ATP + CoA → 20-CoA-20-oxo-LTB4 + AMP + PPi  (endoplasmic reticulum)
   Genes: ACSL4 or ACSBG1 or ACSL3 or ACSBG2 or SLC27A2 or ACSL1 or ACSL6 or ACSL5 or MEIKIN
   Evidence: PMID 9784915 Closed in the default model.

134. MAR01264, EC 6.2.1.3
   10,11-dihydro-LTB4-CoA + AMP + PPi → 10,11-dihydro-LTB4 + ATP + CoA  (mitochondria)
   Genes: ACSL4 or ACSBG1 or ACSL3 or ACSBG2 or SLC27A2 or ACSL1 or ACSL6 or ACSL5 or MEIKIN
   Evidence: PMID 9784915 Closed in the default model.

135. MAR01265, EC 6.2.1.3
   10,11-dihydro-LTB4-CoA + AMP + PPi → 10,11-dihydro-LTB4 + ATP + CoA  (endoplasmic reticulum)
   Genes: ACSL4 or ACSBG1 or ACSL3 or ACSBG2 or SLC27A2 or ACSL1 or ACSL6 or ACSL5 or MEIKIN
   Evidence: PMID 9784915 Closed in the default model.

136. MAR01235, EC 1.14.13.30
   10,11-dihydro-LTB4 + H+ + NADPH + O2 → 20-OH-10,11-dihydro-LTB4 + H2O + NADP+  (endoplasmic reticulum)
   Genes: CYP4F11 or CYP4F22 or CYP4F2 or CYP4F8 or CYP4F3
   Evidence: PMID 9862787, 8244977 Closed in the default model.

137. MAR01237, EC 1.14.13.30
   20-OH-10,11-dihydro-LTB4 + H+ + NADPH + O2 → 10,11-dihydro-20-dihydroxy-LTB4 + H2O + NADP+  (endoplasmic reticulum)
   Genes: CYP4F11 or CYP4F22 or CYP4F2 or CYP4F8 or CYP4F3
   Evidence: PMID 9862787, 8244977 Closed in the default model.

138. MAR01239, EC 1.14.13.30
   10,11-dihydro-20-dihydroxy-LTB4 + H+ + NADPH + O2 → 10,11-dihydro-20-trihydroxy-LTB4 + H2O + NADP+  (endoplasmic reticulum)
   Genes: CYP4F11 or CYP4F22 or CYP4F2 or CYP4F8 or CYP4F3
   Evidence: PMID 9862787, 8244977 Closed in the default model.

139. MAR01266, EC 6.2.1.3
   10,11-dihydro-LTB4-CoA + AMP + PPi → 10,11-dihydro-LTB4 + ATP + CoA  (peroxisome)
   Genes: ACSL4 or ACSBG1 or ACSL3 or ACSBG2 or SLC27A2 or ACSL1 or ACSL6 or ACSL5 or MEIKIN
   Evidence: PMID 9784915 Closed in the default model.

140. MAR01270, EC 1.3.3.6
   10,11-dihydro-LTB4-CoA + O2 → 5(S),12(R)-dihydroxy-eicosa-2,8-trans-6,14-cis-tetraenoyl-CoA + H2O2  (mitochondria)
   Genes: ACOX3 or ACOX1
   Evidence: PMID 11368003, 9862787

141. MAR01272, EC 4.2.1.17
   5(S),12(R)-dihydroxy-eicosa-2,8-trans-6,14-cis-tetraenoyl-CoA + H2O → 3(S),5(S),12(R)-trihydroxy-eicosa-8-trans-6,14-cis-trienoyl-CoA  (mitochondria)
   Genes: HADHA and EHHADH and ECHS1
   Evidence: PMID 11368003, 9862787

142. MAR01274, EC 1.1.1.35, 1.1.1.211
   3(S),5(S),12(R)-trihydroxy-eicosa-8-trans-6,14-cis-trienoyl-CoA + NAD+ → 3-oxo-5(S),12(R)-dihydroxy-eicosa-8-trans-6,14-cis-trienoyl-CoA + H+ + NADH  (mitochondria)
   Genes: HSD17B10 and HADHA and HADH
   Evidence: PMID 11368003, 9862787

143. MAR01276, EC 2.3.1.16, 1.1.1.211
   3-oxo-5(S),12(R)-dihydroxy-eicosa-8-trans-6,14-cis-trienoyl-CoA + CoA → 3(S),10(R)-OH-octadeca-6-trans-4,12-cis-trienoyl-CoA + acetyl-CoA  (mitochondria)
   Genes: HADHA and HADHB and ACAA2
   Evidence: PMID 9862787, 11368003

144. MAR01278, EC 3.1.2.2
   3(S),10(R)-OH-octadeca-6-trans-4,12-cis-trienoyl-CoA + H2O → 3(S),10(R)-OH-octadeca-6-trans-4,12-cis-trienoate + CoA + H+  (mitochondria)
   Genes: ACOT7 or ACOT2 or BAAT or ACOT4 or ACOT1 or ACOT6
   Evidence: PMID 11673457

145. MAR01271, EC 1.3.3.6
   10,11-dihydro-LTB4-CoA + O2 → 5(S),12(R)-dihydroxy-eicosa-2,8-trans-6,14-cis-tetraenoyl-CoA + H2O2  (peroxisome)
   Genes: ACOX3 or ACOX1
   Evidence: PMID 11368003, 9862787

146. MAR01273, EC 4.2.1.17
   5(S),12(R)-dihydroxy-eicosa-2,8-trans-6,14-cis-tetraenoyl-CoA + H2O → 3(S),5(S),12(R)-trihydroxy-eicosa-8-trans-6,14-cis-trienoyl-CoA  (peroxisome)
   Genes: HADHA and EHHADH and ECI1 and ECI2
   Evidence: PMID 11368003, 9862787

147. MAR01275, EC 1.1.1.35, 1.1.1.211
   3(S),5(S),12(R)-trihydroxy-eicosa-8-trans-6,14-cis-trienoyl-CoA + NAD+ → 3-oxo-5(S),12(R)-dihydroxy-eicosa-8-trans-6,14-cis-trienoyl-CoA + H+ + NADH  (peroxisome)
   Genes: ACAA1 and EHHADH and HSD17B4
   Evidence: PMID 11368003, 9862787

148. MAR01277, EC 2.3.1.16
   3-oxo-5(S),12(R)-dihydroxy-eicosa-8-trans-6,14-cis-trienoyl-CoA + CoA → 3(S),10(R)-OH-octadeca-6-trans-4,12-cis-trienoyl-CoA + acetyl-CoA  (peroxisome)
   Genes: ACAA1 and MYO5B
   Evidence: PMID 9862787, 11368003

149. MAR01279, EC 3.1.2.2
   3(S),10(R)-OH-octadeca-6-trans-4,12-cis-trienoyl-CoA + H2O → 3(S),10(R)-OH-octadeca-6-trans-4,12-cis-trienoate + CoA + H+  (peroxisome)
   Genes: ACOT7 or ACOT2 or BAAT or ACOT4 or ACOT1 or ACOT6
   Evidence: PMID 11673457

150. MAR01280, EC 1.1.1.184
   10,11-dihydro-12-epi-LTB4 + NADP+ → 10,11-dihydro-12-oxo-LTB4 + H+ + NADPH  (cytosol)
   Genes: DHRS4 or CBR1 or CBR3 Closed in the default model.

151. MAR01281, EC 1.1.1.184
   10,11-dihydro-12-epi-LTB4 + NADP+ → 10,11-dihydro-12-oxo-LTB4 + H+ + NADPH  (mitochondria)
   Genes: DHRS4 or CBR1 or CBR3 Closed in the default model.

152. MAR01285
   10,11-dihydro-12-epi-LTB4 → 10,11-dihydro-LTB4  (cytosol)
   Evidence: PMID 9862787, 8244977 Closed in the default model.

153. MAR01287, EC 1.14.13.34
   H+ + leukotriene E4 + NADPH + O2 → 20-hydroxy-LTE4 + H2O + NADP+  (peroxisome)
   Evidence: PMID 12054595

154. MAR01288, EC 1.1.1.1
   20-hydroxy-LTE4 + NAD+ → 20-oxo-LTE4 + H+ + NADH  (peroxisome)
   Genes: ADHFE1 or ADH6 or ADH1A or ADH7 or ADH1B or ADH5 or ADH4 or ADH1C
   Evidence: PMID 12054595

155. MAR01289, EC 1.2.1.3
   20-oxo-LTE4 + H2O + NAD+ → 20-COOH-LTE4 + 2 H+ + NADH  (peroxisome)
   Genes: ALDH3A2 or ALDH2 or ALDH1B1 or ALDH9A1 or ALDH7A1
   Evidence: PMID 12054595

156. MAR01290, EC 6.2.1.3
   20-COOH-LTE4-CoA + AMP + PPi ⇌ 20-COOH-LTE4 + ATP + CoA  (peroxisome)
   Genes: ACSL4 or ACSBG1 or ACSL3 or ACSBG2 or SLC27A2 or ACSL1 or ACSL6 or ACSL5 or MEIKIN
   Evidence: PMID 9784915

157. MAR01291, EC 1.3.3.6
   20-COOH-LTE4-CoA + O2 → (18E)-20-oxo-20-CoA-LTE4 + H2O2  (peroxisome)
   Genes: ACOX3 or ACOX1
   Evidence: PMID 12054595

158. MAR01292, EC 4.2.1.17
   (18E)-20-oxo-20-CoA-LTE4 + H2O → 18(R)-hydroxy-20-oxo-20-CoA-LTE4  (peroxisome)
   Genes: HADHA and EHHADH and ECI1 and ECI2
   Evidence: PMID 12054595

159. MAR01293, EC 1.1.1.35, 1.1.1.211
   18(R)-hydroxy-20-oxo-20-CoA-LTE4 + NAD+ → 20-COOH-18-oxo-LTE4-CoA + H+ + NADH  (peroxisome)
   Genes: ACAA1 and EHHADH and HSD17B4
   Evidence: PMID 12054595, 12054595

160. MAR01294, EC 2.3.1.16
   20-COOH-18-oxo-LTE4-CoA + CoA → acetyl-CoA + omega-COOH-dinor-LTE4-CoA  (peroxisome)
   Genes: ACAA1 and MYO5B
   Evidence: PMID 12054595

161. MAR01295, EC 3.1.2.2
   18-COOH-LTE4 + CoA + H+ ⇌ H2O + omega-COOH-dinor-LTE4-CoA  (peroxisome)
   Genes: ACOT7 or ACOT2 or BAAT or ACOT4 or ACOT1 or ACOT6
   Evidence: PMID 11673457

162. MAR01296, EC 1.3.3.6
   O2 + omega-COOH-dinor-LTE4-CoA → 18-COOH-(16E)-dinor-LTE5-CoA + H2O2  (peroxisome)
   Genes: ACAA1 or ACOX3 or ACOX1 or ACOX2
   Evidence: PMID 12054595

163. MAR01297, EC 1.3.1.34
   18-COOH-(15E)-dinor-LTE4-CoA + NADP+ ⇌ 18-COOH-(16E)-dinor-LTE5-CoA + H+ + NADPH  (peroxisome)
   Genes: DECR1 or DECR2
   Evidence: PMID 12054595

164. MAR01298, EC 5.3.3.8
   16e-18-oxo-18-CoA-dinor-LTE4 ⇌ 18-COOH-(15E)-dinor-LTE4-CoA  (peroxisome)
   Genes: HADHA and EHHADH and ECI1 and ECI2
   Evidence: PMID 12054595

165. MAR01299, EC 4.2.1.17
   16e-18-oxo-18-CoA-dinor-LTE4 + H2O → 16(S)-hydroxy-18-oxo-18-CoA-LTE4  (peroxisome)
   Genes: HADHA and EHHADH and ECI1 and ECI2
   Evidence: PMID 12054595

166. MAR01300, EC 1.1.1.35, 1.1.1.211
   16(S)-hydroxy-18-oxo-18-CoA-LTE4 + NAD+ → 16,18-oxo-18-CoA-dinor-LTE4 + H+ + NADH  (peroxisome)
   Genes: ACAA1 and EHHADH and HSD17B4
   Evidence: PMID 12054595, 12054595

167. MAR01301, EC 2.3.1.16
   16e-18-oxo-18-CoA-dinor-LTE4 + CoA + H2O → acetyl-CoA + 5 H+ + omega-COOH-tetranor-LTE3-CoA  (peroxisome)
   Genes: ACAA1 and MYO5B

168. MAR01303, EC 1.3.3.6
   3 H+ + O2 + omega-COOH-tetranor-LTE3-CoA → (13E)-tetranor-16-oxo-16-CoA-LTE4 + H2O2  (peroxisome)
   Genes: ACOX3 or ACOX1

169. MAR01304, EC 3.1.2.2
   (13E)-tetranor-16-oxo-16-CoA-LTE4 + H2O → (13E)-tetranor-16-carboxy-LTE4 + CoA + H+  (peroxisome)
   Genes: ACOT7 or ACOT2 or BAAT or ACOT4 or ACOT1 or ACOT6
   Evidence: PMID 11673457

Subsystem: Leukotriene metabolism